Purine metabolism in Homo sapiens
Subsystem of blankName (saracardoso/Metabolic_Models), a genome-scale metabolic model of Homo sapiens. It holds 104 reactions and 138 genes.

reaction | equation | compartment | EC | gene rule | PMID
MAR03998 | ADP + H2O => AMP + H+ + Pi | cytosol | 3.6.1.5, 3.6.1.6 | ENTPD2 or ENTPD1 or ENTPD3 or CANT1 or ENTPD5 or ENTPD8 or ENTPD4 or ENTPD6 | 11278936 Closed in the default model.
MAR04000 | ATP => cAMP + PPi | cytosol | 4.6.1.1, 4.6.1.2 | (GUCY1B1 and GUCY1A1) or GUCY2C or ADCY2 or GUCY2F or ADCY7 or ADCY4 or GUCY2D or ADCY3 or ADCY10 or GUCY1A2 or ADCY8 or NPR2 or ADCY9 or ADCY1 or NPR1 or ADCY5 or ADCY6 | 10966920, 15659711
MAR04014 | cAMP + H2O => AMP + H+ | cytosol | 3.1.4.17 | PDE4A or PDE8A or PDE6C or PDE4C or PDE10A or PDE8B or PDE4D or PDE1A or PDE1B or PDE11A or PDE6A or PDE6B or IL18BP or PDE5A or PDE6H or PDE3B or PDE1C or PDE6D or PDE9A or PDE7B or PDE3A or PDE4B or PDE6G or PDE2A or PDE7A | 10441464, 11368177, 14604994, 17324123, 3007144 Closed in the default model.
MAR04002 | 2 ADP <=> AMP + ATP | cytosol | 2.7.4.3 | AK2 or AK6 or AK1 or AK7 or AK3 or AK5 or AK9 or AK4 or AK8 or TAF9 | 16798851, 1969292, 211388, 6182143, 6244157
MAR04004 | 2 ADP => AMP + ATP | mitochondria | 2.7.4.3 | AK2 or AK6 or AK1 or AK7 or AK3 or AK5 or AK9 or AK4 or AK8 or TAF9 | 16798851, 1969292, 211388, 6182143, 6244157 Closed in the default model.
MAR04010 | AMP + H2O => adenosine + Pi | cytosol | 3.1.3.5 | ACP3 or NT5C2 or NT5C1A or NT5C3A or NT5C or NT5E or NT5C3B or RBAK or NT5C1B or NT5M or NT5C1B-RDH14 | 1550832 Closed in the default model.
MAR04012 | adenosine + ATP => ADP + AMP + H+ | cytosol | 2.7.1.20, 2.7.1.74 | ADK or DCK | 132087, 3030413, 6315069 Closed in the default model.
MAR04481 | adenosine + H2O => inosine + NH3 | cytosol | 3.5.4.4 | ADA2 or ADA | 15016824
MAR04574 | inosine + Pi <=> hypoxanthine + ribose-1-phosphate | cytosol | 2.4.2.1 | PNP | 2301, 37803
MAR04418 | IMP + PPi <=> hypoxanthine + PRPP | cytosol | 2.4.2.8 | HPRT1 | 16861950
MAR04519 | H2O + hypoxanthine + NAD+ => H+ + NADH + xanthine | cytosol | 1.17.1.4 | XDH | 2713424, 8248161 Closed in the default model.
MAR04646 | H2O + NAD+ + xanthine => H+ + NADH + urate | cytosol | 1.17.1.4 | XDH | 11246119, 12632927
MAR06602 | H2O2 + urate => alloxan + 2 H+ + urea | cytosol | 1.11.1.7 | PRDX6 or EPX or PXDN or PXDNL or LPO | 10600166 Closed in the default model.
MAR06605 | H2O + urate radical <=> hydroxide + urate | cytosol | - | - | 8325534
MAR06606 | ascorbate + urate radical <=> monodehydroascorbate + urate | cytosol | - | - | 8325534
MAR06611 | H2O + O2 + urate <=> 5-hydroxyisourate + H2O2 | cytosol | 1.7.3.3 | - | -
MAR06610 | 5-hydroxyisourate + H2O => allantoin + CO2 | cytosol | - | - | 8248161, 11342423
RE2591C | urate => H+ + urate radical | cytosol | 2.5.1.18 | - | 8325534 Closed in the default model.
MAR06607 | H2O + urate radical => hydroxyl radical + urate | cytosol | - | - | - Closed in the default model.
MAR04649 | H2O + O2 + xanthine => H2O2 + urate | cytosol | 1.17.3.2 | XDH | 16087479, 1643670, 16756494, 18600557, 8343533 Closed in the default model.
MAR04663 | Pi + xanthosine <=> ribose-1-phosphate + xanthine | cytosol | 2.4.2.1 | PNP | 2301, 37803
MAR04651 | guanosine + Pi <=> guanine + ribose-1-phosphate | cytosol | 2.4.2.15, 2.4.2.1 | PNP | 2301, 37803
MAR04452 | GMP + PPi <=> guanine + PRPP | cytosol | 2.4.2.8 | HPRT1 | 15178494, 17081813, 7402756
MAR04518 | guanine + H2O => NH3 + xanthine | cytosol | 3.5.4.3 | GDA | 10348987, 14342518, 16742482, 4821397, 4822729, 950009 Closed in the default model.
MAR04664 | PRPP + xanthine => PPi + xanthosine-5-phosphate | cytosol | 2.4.2.22 | HPRT1 | - Closed in the default model.
MAR04046 | ATP + glutamine + H2O + xanthosine-5-phosphate => AMP + glutamate + GMP + 2 H+ + PPi | cytosol | 6.3.5.2 | GMPS | 3436958, 6260205, 8089153
MAR04020 | ADP + GDP <=> ATP + GMP | cytosol | 2.7.4.8 | GUK1 | 8663313
MAR04419 | GMP + H+ + NADPH => IMP + NADP+ + NH3 | cytosol | 1.7.1.7 | GMPR2 or GMPR | 12009299, 12669231 Closed in the default model.
MAR04038 | FAICAR <=> H2O + IMP | cytosol | 3.5.4.10 | ATIC | 8567683, 9332377
MAR04040 | H2O + IMP + NAD+ => H+ + NADH + xanthosine-5-phosphate | cytosol | 1.1.1.205 | IMPDH1 or IMPDH2 | 4371273
MAR04453 | ATP + NH3 + xanthosine-5-phosphate => AMP + GMP + H+ + PPi | cytosol | 6.3.4.1 | GMPS | 6260205, 6698284, 7559506, 7706277, 8089153
MAR04449 | GMP + H2O => guanosine + Pi | cytosol | 3.1.3.5 | ACP3 or NT5C2 or NT5C1A or NT5C3A or NT5C or NT5E or NT5C3B or RBAK or NT5C1B or NT5M or NT5C1B-RDH14 | 10899995 Closed in the default model.
MAR04705 | H2O + xanthosine-5-phosphate => Pi + xanthosine | cytosol | 3.1.3.5 | ACP3 or NT5C2 or NT5C1A or NT5C3A or NT5C or NT5E or NT5C3B or RBAK or NT5C1B or NT5M or NT5C1B-RDH14 | 11690631, 17405878, 6284244, 7999131
MAR04042 | aspartate + GTP + IMP => adenylosuccinate + GDP + 2 H+ + Pi | cytosol | 6.3.4.4 | ADSS2 or ADSS1 | 1592113 Closed in the default model.
MAR04417 | H2O + IMP => inosine + Pi | cytosol | 3.1.3.5 | ACP3 or NT5C2 or NT5C1A or NT5C3A or NT5C or NT5E or NT5C3B or RBAK or NT5C1B or NT5M or NT5C1B-RDH14 | 11690631, 7999131 Closed in the default model.
Insosine Kinase | ATP + inosine => ADP + H+ + IMP | cytosol | - | - | - Closed in the default model.
MAR04603 | 2-deoxy-D-ribose-1-phosphate + guanine <=> deoxyguanosine + Pi | cytosol | 2.4.2.1, 2.4.2.4 | TYMP or PNP | 2301, 37803
MAR04600 | ATP + deoxyguanosine => ADP + dGMP + H+ | cytosol | 2.7.1.113 | DGUOK | 15748706
MAR04602 | dGMP + H2O => deoxyguanosine + Pi | cytosol | 3.1.3.5 | ACP3 or NT5C2 or NT5C1A or NT5C3A or NT5C or NT5E or NT5C3B or RBAK or NT5C1B or NT5M or NT5C1B-RDH14 | 11690631, 17405878, 6284244, 7999131 Closed in the default model.
MAR05353 | ADP + dGDP <=> ATP + dGMP | cytosol | 2.7.4.8 | GUK1 | 164875, 211390, 3024975, 4307347, 5552394
MAR04085 | AMP + PPi <=> adenine + PRPP | cytosol | 2.4.2.7 | APRT | 6778226, 692402
MAR04695 | 2-deoxy-D-ribose-1-phosphate + adenine <=> deoxyadenosine + Pi | cytosol | 2.4.2.1, 2.4.2.4 | TYMP or PNP | 2301, 37803
MAR04694 | deoxyadenosine + H2O => deoxyinosine + NH3 | cytosol | 3.5.4.4 | ADA2 or ADA | 12381379, 4625871, 9388
MAR04709 | 2-deoxy-D-ribose-1-phosphate + hypoxanthine <=> deoxyinosine + Pi | cytosol | 2.4.2.1, 2.4.2.4 | TYMP or PNP | 2301, 37803
MAR09797 | adenine + H2O => hypoxanthine + NH3 | cytosol | - | - | - Closed in the default model.
MAR04520 | H2O + hypoxanthine + O2 => H2O2 + xanthine | cytosol | 1.17.3.2 | XDH | 11993848, 1643670, 3010873, 8343533
MAR04406 | glutamine + H2O + PRPP => 5-phosphoribosylamine + glutamate + PPi | cytosol | 2.4.2.14 | PPAT | 447621, 8380692
MAR04799 | 5-phosphoribosylamine + ATP + glycine => ADP + GAR + H+ + Pi | cytosol | 6.3.4.13 | GART | 8299947
Adenosine Kinase | adenosine + GTP => AMP + GDP + H+ | cytosol | - | - | 16816105, 17403938 Closed in the default model.
Adenosine Kinase | adenosine + dGTP => AMP + dGDP + H+ | cytosol | - | - | 16816105, 17403938 Closed in the default model.
MAR04573 | dGDP + H+ + PEP => dGTP + pyruvate | cytosol | 2.7.1.40 | PKM or PKLR | 1009117, 7154942
MAR04570 | ADP + dGTP => ATP + dGDP | cytosol | 2.7.4.6 | NME1-NME2 or NME3 or NME4 or NME5 or NME7 or NME6 or NME1 or NME2 | 11768308, 2546816, 2832402 Closed in the default model.
MAR04081 | AMP + H2O => adenosine + Pi | extracellular | 3.1.3.5 | ACP3 or NT5C2 or NT5C1A or NT5C3A or NT5C or NT5E or NT5C3B or RBAK or NT5C1B or NT5M or NT5C1B-RDH14 | 1550832 Closed in the default model.
MAR04482 | adenosine + H2O => inosine + NH3 | extracellular | 3.5.4.4 | ADA2 or ADA | 15016824
MAR04082 | AMP + H2O => adenosine + Pi | mitochondria | 3.1.3.5 | ACP3 or NT5C2 or NT5C1A or NT5C3A or NT5C or NT5E or NT5C3B or RBAK or NT5C1B or NT5M or NT5C1B-RDH14 | 1550832 Closed in the default model.
MAR04022 | GTP => cGMP + PPi | cytosol | 4.6.1.1, 4.6.1.2 | (GUCY1B1 and GUCY1A1) or GUCY2C or ADCY2 or GUCY2F or ADCY7 or ADCY4 or GUCY2D or ADCY3 or ADCY10 or GUCY1A2 or ADCY8 or NPR2 or ADCY9 or ADCY1 or NPR1 or ADCY5 or ADCY6 | 11952099
MAR04048 | cGMP + H2O => GMP + H+ | cytosol | 3.1.4.17, 3.1.4.35 | PDE4A or PDE8A or PDE6C or PDE4C or PDE10A or PDE8B or PDE4D or PDE1A or PDE1B or PDE11A or PDE6A or PDE6B or IL18BP or PDE5A or PDE6H or PDE3B or PDE1C or PDE6D or PDE9A or PDE7B or PDE3A or PDE4B or PDE6G or PDE2A or PDE7A | 14604994 Closed in the default model.
MAR04080 | AMP + H2O => IMP + NH3 | cytosol | 3.5.4.17, 3.5.4.6 | AMPD2 or AMPD1 or AMPD3 | 12482028, 7034783 Closed in the default model.
MAR04086 | AMP + PPi <=> adenine + PRPP | extracellular | 2.4.2.7 | APRT | 6778226, 692402
MAR04134 | GDP + H2O => GMP + H+ + Pi | extracellular | 3.6.1.5, 3.6.1.6, 3.6.1.42 | ENTPD2 or ENTPD1 or ENTPD3 or CANT1 or ENTPD5 or ENTPD8 or ENTPD4 or ENTPD6 | 8529670
MAR04450 | GMP + H2O => guanosine + Pi | extracellular | 3.1.3.5 | ACP3 or NT5C2 or NT5C1A or NT5C3A or NT5C or NT5E or NT5C3B or RBAK or NT5C1B or NT5M or NT5C1B-RDH14 | 10899995
MAR04135 | ADP + GDP <=> ATP + GMP | mitochondria | 2.7.4.8 | GUK1 | 8663313
MAR04451 | ADP + GMP + H+ => ATP + guanosine | mitochondria | 2.7.1.73 | - | -
MAR04168 | GTP + H2O => GMP + H+ + PPi | cytosol | 3.6.1.19, 3.6.1.8 | ITPA | 11278832, 4310599
MAR04171 | GDP + H+ + PEP => GTP + pyruvate | cytosol | 2.7.1.40 | PKM or PKLR | 1009117, 7154942
MAR04290 | H2O + ITP => H+ + IDP + Pi | extracellular | 3.6.1.5 | ENTPD1 or ENTPD3 or ENTPD8 | 15652174, 16752921, 17095758 Closed in the default model.
MAR04412 | AMP + fumarate => adenylosuccinate | cytosol | 4.3.2.2 | TNRC6B or ADSL | 1872474 Closed in the default model.
MAR04486 | glucose + ITP => glucose-6-phosphate + H+ + IDP | cytosol | 2.7.1.1 | HKDC1 or HK1 or HK2 or HK3 | 16906315, 7061426, 7150652, 8717435 Closed in the default model.
MAR04488 | fructose + ITP => fructose-6-phosphate + H+ + IDP | cytosol | 2.7.1.1 | HKDC1 or HK1 or HK2 or HK3 | 16906315, 7061426, 7150652, 8717435 Closed in the default model.
MAR04492 | ITP + mannose => H+ + IDP + mannose-6-phosphate | cytosol | 2.7.1.1 | HKDC1 or HK1 or HK2 or HK3 | 16906315, 7061426, 7150652, 8717435 Closed in the default model.
MAR04495 | glucosamine + ITP => glucosamine-6-phosphate + H+ + IDP | cytosol | 2.7.1.1 | HKDC1 or HK1 or HK2 or HK3 | 16906315, 7061426, 7150652, 8717435 Closed in the default model.
MAR04611 | ATP + thioredoxin => dATP + H2O + oxidized thioredoxin | cytosol | 1.17.4.1 | (RRM2B and TXN2 and RRM1 and RRM2) or (RRM2B and TXN and RRM1 and RRM2) | 6121703, 8074691
MAR04487 | dATP + glucose => dADP + glucose-6-phosphate + H+ | cytosol | 2.7.1.1 | HKDC1 or HK1 or HK2 or HK3 | 16906315, 7061426, 7150652, 8717435 Closed in the default model.
MAR04421 | dADP + H+ + PEP => dATP + pyruvate | cytosol | 2.7.1.40 | PKM or PKLR | 1009117, 7154942
MAR04489 | dATP + fructose => dADP + fructose-6-phosphate + H+ | cytosol | 2.7.1.1 | HKDC1 or HK1 or HK2 or HK3 | 16906315, 7061426, 7150652, 8717435 Closed in the default model.
MAR04480 | ADP + dADP => ATP + dAMP | cytosol | 2.7.4.11, 2.7.4.3 | AK2 or ACADVL or AK6 or ACOX3 or AK1 or ACADM or AK7 or AK3 or ACAD8 or AK5 or AK9 or AK4 or AK8 or ACAD9 | 11768308 Closed in the default model.
MAR04632 | dAMP + H2O => deoxyadenosine + Pi | cytosol | 3.1.3.5 | ACP3 or NT5C2 or NT5C1A or NT5C3A or NT5C or NT5E or NT5C3B or RBAK or NT5C1B or NT5M or NT5C1B-RDH14 | 11690631, 17405878, 6284244, 7999131 Closed in the default model.
MAR04493 | dATP + mannose => dADP + H+ + mannose-6-phosphate | cytosol | 2.7.1.1 | HKDC1 or HK1 or HK2 or HK3 | 16906315, 7061426, 7150652, 8717435 Closed in the default model.
MAR04496 | dATP + glucosamine => dADP + glucosamine-6-phosphate + H+ | cytosol | 2.7.1.1 | HKDC1 or HK1 or HK2 or HK3 | 16906315, 7061426, 7150652, 8717435
MAR04044 | ADP + dATP => ATP + dADP | cytosol | 2.7.4.6 | NME1-NME2 or NME3 or NME4 or NME5 or NME7 or NME6 or NME1 or NME2 | 11768308 Closed in the default model.
MAR04612 | ADP + thioredoxin => dADP + H2O + oxidized thioredoxin | cytosol | 1.17.4.1 | (RRM2B and TXN2 and RRM1 and RRM2) or (RRM2B and TXN and RRM1 and RRM2) | 6121703, 8074691
MAR04614 | GTP + thioredoxin => dGTP + H2O + oxidized thioredoxin | cytosol | 1.17.4.1 | (RRM2B and TXN2 and RRM1 and RRM2) or (RRM2B and TXN and RRM1 and RRM2) | 6121703, 8074691
MAR04615 | GDP + thioredoxin => dGDP + H2O + oxidized thioredoxin | cytosol | 1.17.4.1 | (RRM2B and TXN2 and RRM1 and RRM2) or (RRM2B and TXN and RRM1 and RRM2) | 6121703, 8074691
MAR04617 | CTP + thioredoxin => dCTP + H2O + oxidized thioredoxin | cytosol | 1.17.4.1 | (RRM2B and TXN2 and RRM1 and RRM2) or (RRM2B and TXN and RRM1 and RRM2) | 6121703, 8074691
MAR04618 | thioredoxin + UTP => dUTP + H2O + oxidized thioredoxin | cytosol | 1.17.4.1 | (RRM2B and TXN2 and RRM1 and RRM2) or (RRM2B and TXN and RRM1 and RRM2) | 6121703, 8074691
MAR04619 | CDP + thioredoxin => dCDP + H2O + oxidized thioredoxin | cytosol | 1.17.4.1 | (RRM2B and TXN2 and RRM1 and RRM2) or (RRM2B and TXN and RRM1 and RRM2) | 6121703, 8074691
MAR04621 | thioredoxin + UDP => dUDP + H2O + oxidized thioredoxin | cytosol | 1.17.4.1 | (RRM2B and TXN2 and RRM1 and RRM2) or (RRM2B and TXN and RRM1 and RRM2) | 6121703, 8074691
MAR04804 | 5-phosphoribosyl-4-carboxy-5-aminoimidazole + H+ <=> AIR + CO2 | cytosol | 4.1.1.21 | PAICS | 4772278
MAR04808 | ATP + glutamine + H2O + N-formyl-GAR => 5-phosphoribosylformylglycinamidine + ADP + glutamate + H+ + Pi | cytosol | 6.3.5.3 | PFAS | 6722784
MAR04802 | 5-phosphoribosylformylglycinamidine + ATP => ADP + AIR + 2 H+ + Pi | cytosol | 6.3.3.1 | GART | 4084560
MAR04810 | 5-phosphoribosyl-4-carboxy-5-aminoimidazole + aspartate + ATP => ADP + H+ + Pi + SAICAR | cytosol | 6.3.2.6 | PAICS | 17224163
MAR04812 | AICAR + fumarate <=> SAICAR | cytosol | 4.3.2.2 | TNRC6B or ADSL | 1872474
MAR04814 | 10-formyl-THF + AICAR <=> FAICAR + THF | cytosol | 2.1.2.3 | ATIC | 11381136
MAR05301 | GTP + uridine => GDP + H+ + UMP | cytosol | 2.7.1.48 | UCK1 or UCK2 or UCKL1 | - Closed in the default model.
MAR06603 | H2O2 + urate => alloxan + 2 H+ + urea | extracellular | 1.11.1.7 | PRDX6 or EPX or PXDN or PXDNL or LPO | 10600166 Closed in the default model.
MAR07144 | ADP-ribose + H2O => AMP + 2 H+ + ribose-5-phosphate | cytosol | 3.6.1.13, 3.6.1.53 | TRPM2 or NUDT5 or ADPRM or NUDT9 | - Closed in the default model.
MAR08755 | H2O + hypoxanthine + O2 => H2O2 + xanthine | peroxisome | 1.17.3.2 | XDH | - Closed in the default model.
MAR04648 | H2O + NAD+ + xanthine => H+ + NADH + urate | peroxisome | 1.17.1.4 | XDH | 11246119, 12632927 Closed in the default model.
MAR04650 | H2O + O2 + xanthine => H2O2 + urate | peroxisome | 1.17.3.2 | XDH | 16087479, 1643670, 16756494, 18600557, 8343533 Closed in the default model.
MAR04016 | ADP + GTP => ATP + GDP | cytosol | 2.7.4.6 | NME1-NME2 or NME3 or NME4 or NME5 or NME7 or NME6 or NME1 or NME2 | 11768308 Closed in the default model.
MAR04018 | ADP + GTP => ATP + GDP | mitochondria | 2.7.4.6 | NME1-NME2 or NME3 or NME4 or NME5 or NME7 or NME6 or NME1 or NME2 | 11768308 Closed in the default model.
MAR04291 | ADP + ITP => ATP + IDP | cytosol | 2.7.4.6 | NME1-NME2 or NME3 or NME4 or NME5 or NME7 or NME6 or NME1 or NME2 | 11768308 Closed in the default model.
MAR04420 | ADP + dATP => ATP + dADP | mitochondria | 2.7.4.6 | NME1-NME2 or NME3 or NME4 or NME5 or NME7 or NME6 or NME1 or NME2 | 11768308 Closed in the default model.
MAR04572 | ADP + dGTP => ATP + dGDP | mitochondria | 2.7.4.6 | NME1-NME2 or NME3 or NME4 or NME5 or NME7 or NME6 or NME1 or NME2 | 11768308, 2546816, 2832402